# Degradation of aromatic compounds - Wolbachia endosymbiont of Ostrinia furnacalis
KEGG pathway wex01220
Organism: Wolbachia endosymbiont of Ostrinia furnacalis (Prokaryotes > Bacteria > Alphaproteobacteria > Wolbachia)
Projected from a reference pathway through KEGG orthologs, so not all of it need apply to this organism.
Class: Pathway map

Reactions:
- Phenol => 4-Hydroxybenzoate. 4-Hydroxybenzoate <=> Phenol + CO2 (R01238, EC 4.1.1.61). Catalysed by flavin prenyltransferase: M1L25_001081.
